phytosterol biosynthesis (plants) in an organism or community that the file does not name
Subsystem of Leptolyngbya_sp.O-77 (paromita98/RECONSTRUCTION-OF-GENOME-SCALE-METABOLIC-MODEL), a genome-scale metabolic model of an organism or community that the file does not name. It holds 3 reactions and 2 genes.

- 2 H+ + 3 O2 + 3 NADPH + Lanosterol → 4 H2O + 3 NADP + Formate + 4,4-Dimethyl-5alpha-cholesta-8,14,24-trien-3beta-ol in the cytosol. Lanosterol,NADPH:oxygen oxidoreductase (14-methyl cleaving) (EC 1.14.14.154, 1.14.13.70), encoded by NZ_AP017367_1_2792709_2794070.
- 2 H+ + 3 O2 + 3 NADPH + Obtusifoliol → 4 H2O + 3 NADP + Formate + delta8,14 -Sterol in the cytosol. sterol,NADPH:oxygen oxidoreductase (14-methyl cleaving) (EC 1.14.14.154, 1.14.13.70), encoded by NZ_AP017367_1_2792709_2794070.
- S-Adenosyl-L-methionine + 24-Methylene lophenol → H+ + S-Adenosyl-homocysteine + 24-Ethylidene lophenol in the cytosol. S-adenosyl-L-methionine:24-methylenelophenol C-methyltransferase (EC 2.1.1.143), encoded by NZ_AP017367_1_4099111_4097972.

Genes: NZ_AP017367_1_2792709_2794070, NZ_AP017367_1_4099111_4097972